SRR9275015.asm1 (Gibbons-Lab/2021_microbiome_course_data): Glycerophospholipid metabolism
Organism: an organism or community that the file does not name
94 reactions and 9 genes.
The model file names no subsystems; reactions are grouped by the subsystem or pathway that their identifiers have in BiGG, VMH, KEGG or MetaCyc, so a group may be only a fragment of its pathway.

1. 2-acyl-glycerophospho-ethanolamine acyltransferase (n-C14:0)
   2-Acyl-sn-glycero-3-phosphoethanolamine (n-C14:0) + ATP + Tetradecanoate (n-C14:0) → AMP + Phosphatidylethanolamine (ditetradecanoyl, n-C14:0) + Diphosphate  (cytosol)
   Genes: k141_27_50

2. 2-acyl-glycerophospho-ethanolamine acyltransferase (n-C16:0), EC 2.3.1.40
   2-Acyl-sn-glycero-3-phosphoethanolamine (n-C16:0) + ATP + Hexadecanoate (n-C16:0) → AMP + Phosphatidylethanolamine (dihexadecanoyl, n-C16:0) + Diphosphate  (cytosol)
   Genes: k141_27_50

3. 2-acyl-glycerophospho-ethanolamine acyltransferase (n-C18:0), EC 2.3.1.40
   2-Acyl-sn-glycero-3-phosphoethanolamine (n-C18:0) + ATP + Octadecanoate (n-C18:0) → AMP + Phosphatidylethanolamine (dioctadecanoyl, n-C18:0) + Diphosphate  (cytosol)
   Genes: k141_27_50

4. 2-acyl-glycerophospho-ethanolamine acyltransferase (n-C18:1)
   2-Acyl-sn-glycero-3-phosphoethanolamine (n-C18:1) + ATP + Octadecenoate (n-C18:1) → AMP + Phosphatidylethanolamine (dioctadec-11-enoyl, n-C18:1) + Diphosphate  (cytosol)
   Genes: k141_27_50

5. 2-acyl-glycerophospho-glycerol acyltransferase (n-C14:0)
   2-Acyl-sn-glycero-3-phosphoglycerol (n-C14:0) + ATP + Tetradecanoate (n-C14:0) → AMP + Phosphatidylglycerol (ditetradecanoyl, n-C14:0) + Diphosphate  (cytosol)
   Genes: k141_27_50

6. 2-acyl-glycerophospho-glycerol acyltransferase (n-C16:0)
   2-Acyl-sn-glycero-3-phosphoglycerol (n-C16:0) + ATP + Hexadecanoate (n-C16:0) → AMP + Phosphatidylglycerol (dihexadecanoyl, n-C16:0) + Diphosphate  (cytosol)
   Genes: k141_27_50

7. Cardiolipin synthase (n-C16:0)
   2 Phosphatidylglycerol (dihexadecanoyl, n-C16:0) ⇌ Cardiolipin (tetrahexadecanoyl, n-C16:0) + Glycerol  (cytosol)

8. CLS
   CDP-1,2-dihexadecanoylglycerol + Phosphatidylglycerol (dihexadecanoyl, n-C16:0) ⇌ Cardiolipin (tetrahexadecanoyl, n-C16:0) + CMP + H+  (cytosol)

9. 2-acyl-glycerophospho-glycerol acyltransferase (n-C18:0)
   2-Acyl-sn-glycero-3-phosphoglycerol (n-C18:0) + ATP + Octadecanoate (n-C18:0) → AMP + Phosphatidylglycerol (dioctadecanoyl, n-C18:0) + Diphosphate  (cytosol)
   Genes: k141_27_50

10. 2-acyl-glycerophospho-glycerol acyltransferase (n-C18:1)
   2-Acyl-sn-glycero-3-phosphoglycerol (n-C18:1) + ATP + Octadecenoate (n-C18:1) → AMP + Phosphatidylglycerol (dioctadec-11-enoyl, n-C18:1) + Diphosphate  (cytosol)
   Genes: k141_27_50

11. Acyl-(acyl carrier protein):phosphate acyltransferase (C12:0)
   Dodecanoyl-ACP (n-C12:0ACP) + H+ + Phosphate → Acyl carrier protein + Dodecanoly-phosphate (n-C12:0)  (cytosol)

12. Acylphosphatase (C12:0)
   Dodecanoly-phosphate (n-C12:0) + H2O → Dodecanoate (n-C12:0) + 2 H+ + Phosphate  (cytosol)
   Genes: k141_52_158

13. 2-acyl-glycerophospho-ethanolamine acyltransferase (n-C12:0)
   2-Acyl-sn-glycero-3-phosphoethanolamine (n-C12:0) + ATP + Dodecanoate (n-C12:0) → AMP + Phosphatidylethanolamine (didodecanoyl, n-C12:0) + Diphosphate  (cytosol)
   Genes: k141_27_50

14. 2-acyl-glycerophospho-glycerol acyltransferase (n-C12:0)
   2-Acyl-sn-glycero-3-phosphoglycerol (n-C12:0) + ATP + Dodecanoate (n-C12:0) → AMP + Phosphatidylglycerol (didodecanoyl, n-C12:0) + Diphosphate  (cytosol)
   Genes: k141_27_50

15. Acyl-(acyl carrier protein):phosphate acyltransferase (C14:1)
   H+ + Phosphate + Cis-tetradec-7-enoyl-[acyl-carrier protein] (n-C14:1) → Acyl carrier protein + Tetradecanoyl-phosphate (n-C14:1)  (cytosol)

16. Acylphosphatase (C14:1)
   H2O + Tetradecanoyl-phosphate (n-C14:1) → 2 H+ + Phosphate + Tetradecenoate (n-C14:1)  (cytosol)
   Genes: k141_52_158

17. 2-acyl-glycerophospho-ethanolamine acyltransferase (n-C14:1)
   2-Acyl-sn-glycero-3-phosphoethanolamine (n-C14:1) + ATP + Tetradecenoate (n-C14:1) → AMP + Phosphatidylethanolamine (ditetradec-7-enoyl, n-C14:1) + Diphosphate  (cytosol)
   Genes: k141_27_50

18. 2-acyl-glycerophospho-glycerol acyltransferase (n-C14:1)
   2-Acyl-sn-glycero-3-phosphoglycerol (n-C14:1) + ATP + Tetradecenoate (n-C14:1) → AMP + Phosphatidylglycerol (ditetradec-7-enoyl, n-C14:1) + Diphosphate  (cytosol)
   Genes: k141_27_50

19. Acyl-(acyl carrier protein):phosphate acyltransferase (C16:1)
   H+ + Cis-hexadec-9-enoyl-[acyl-carrier protein] (n-C16:1) + Phosphate → Acyl carrier protein + Hexadecanoyl-phosphate (n-C16:1)  (cytosol)

20. Acylphosphatase (C16:1)
   H2O + Hexadecanoyl-phosphate (n-C16:1) → 2 H+ + Hexadecenoate (n-C16:1) + Phosphate  (cytosol)
   Genes: k141_52_158

21. 2-acyl-glycerophospho-ethanolamine acyltransferase (n-C16:1)
   2-Acyl-sn-glycero-3-phosphoethanolamine (n-C16:1) + ATP + Hexadecenoate (n-C16:1) → AMP + Phosphatidylethanolamine (dihexadec-9enoyl, n-C16:1) + Diphosphate  (cytosol)
   Genes: k141_27_50

22. 2-acyl-glycerophospho-glycerol acyltransferase (n-C16:1)
   2-Acyl-sn-glycero-3-phosphoglycerol (n-C16:1) + ATP + Hexadecenoate (n-C16:1) → AMP + Phosphatidylglycerol (dihexadec-9-enoyl, n-C16:1) + Diphosphate  (cytosol)
   Genes: k141_27_50

23. Diacylglycerol kinase (n-C14:0)
   1,2-Diacyl-sn-glycerol (ditetradecanoyl, n-C14:0) + ATP → ADP + H+ + 1,2-ditetradecanoyl-sn-glycerol 3-phosphate  (cytosol)

24. CDP-diacylglycerol synthetase (n-C14:0), EC 2.7.7.41
   CTP + H+ + 1,2-ditetradecanoyl-sn-glycerol 3-phosphate → CDP-1,2-ditetradecanoylglycerol + Diphosphate  (cytosol)
   Genes: k141_79_151

25. Phosphatidylglycerol synthase (n-C14:0)
   CDP-1,2-ditetradecanoylglycerol + Glycerol 3-phosphate → CMP + H+ + Phosphatidylglycerophosphate (ditetradecanoyl, n-C14:0)  (cytosol)
   Genes: k141_52_31 or k141_79_83

26. Diacylglycerol kinase (n-C14:1)
   1,2-Diacyl-sn-glycerol (ditetradec-7-enoyl, n-C14:1) + ATP → ADP + H+ + 1,2-ditetradec-7-enoyl-sn-glycerol 3-phosphate  (cytosol)

27. CDP-diacylglycerol synthetase (n-C14:1), EC 2.7.7.41
   CTP + H+ + 1,2-ditetradec-7-enoyl-sn-glycerol 3-phosphate → CDP-1,2-ditetradec-7-enoylglycerol + Diphosphate  (cytosol)
   Genes: k141_79_151

28. Phosphatidylglycerol synthase (n-C14:1)
   CDP-1,2-ditetradec-7-enoylglycerol + Glycerol 3-phosphate → CMP + H+ + Phosphatidylglycerophosphate (ditetradec-7-enoyl, n-C14:1)  (cytosol)
   Genes: k141_52_31 or k141_79_83

29. Diacylglycerol kinase (n-C16:0), EC 2.7.1.107
   1,2-Diacyl-sn-glycerol (dihexadecanoyl, n-C16:0) + ATP → ADP + H+ + 1,2-dihexadecanoyl-sn-glycerol 3-phosphate  (cytosol)
   Genes: k141_66_166

30. CDP-diacylglycerol synthetase (n-C16:0), EC 2.7.7.41
   CTP + H+ + 1,2-dihexadecanoyl-sn-glycerol 3-phosphate → CDP-1,2-dihexadecanoylglycerol + Diphosphate  (cytosol)
   Genes: k141_79_151

31. CDPPT160
   CDP-1,2-dihexadecanoylglycerol + Myo-Inositol → CMP + H+ + Phosphatidyl 1D myo inositol  (cytosol)

32. Phosphatidylglycerol synthase (n-C16:0), EC 2.7.8.5
   CDP-1,2-dihexadecanoylglycerol + Glycerol 3-phosphate → CMP + H+ + Phosphatidylglycerophosphate (dihexadecanoyl, n-C16:0)  (cytosol)
   Genes: k141_52_31 or k141_79_83

33. Diacylglycerol kinase (n-C16:1)
   1,2-Diacyl-sn-glycerol (dihexadec-9-enoyl, n-C16:1) + ATP → ADP + H+ + 1,2-dihexadec-9-enoyl-sn-glycerol 3-phosphate  (cytosol)

34. CDP-diacylglycerol synthetase (n-C16:1), EC 2.7.7.41
   CTP + H+ + 1,2-dihexadec-9-enoyl-sn-glycerol 3-phosphate → CDP-1,2-dihexadec-9-enoylglycerol + Diphosphate  (cytosol)
   Genes: k141_79_151

35. Phosphatidylglycerol synthase (n-C16:1), EC 2.7.8.5
   CDP-1,2-dihexadec-9-enoylglycerol + Glycerol 3-phosphate → CMP + H+ + Phosphatidylglycerophosphate (dihexadec-9-enoyl, n-C16:1)  (cytosol)
   Genes: k141_52_31 or k141_79_83

36. Diacylglycerol kinase (n-C18:0)
   1,2-Diacyl-sn-glycerol (dioctadecanoyl, n-C18:0) + ATP → ADP + H+ + 1,2-dioctadecanoyl-sn-glycerol 3-phosphate  (cytosol)

37. CDP-diacylglycerol synthetase (n-C18:0), EC 2.7.7.41
   CTP + H+ + 1,2-dioctadecanoyl-sn-glycerol 3-phosphate → CDP-1,2-dioctadecanoylglycerol + Diphosphate  (cytosol)
   Genes: k141_79_151

38. Phosphatidylglycerol synthase (n-C18:0), EC 2.7.8.5
   CDP-1,2-dioctadecanoylglycerol + Glycerol 3-phosphate → CMP + H+ + Phosphatidylglycerophosphate (dioctadecanoyl, n-C18:0)  (cytosol)
   Genes: k141_52_31 or k141_79_83

39. Diacylglycerol kinase (n-C18:1)
   1,2-Diacyl-sn-glycerol (dioctadec-11-enoyl, n-C18:1) + ATP → ADP + H+ + 1,2-dioctadec-11-enoyl-sn-glycerol 3-phosphate  (cytosol)

40. CDP-diacylglycerol synthetase (n-C18:1), EC 2.7.7.41
   CTP + H+ + 1,2-dioctadec-11-enoyl-sn-glycerol 3-phosphate → CDP-1,2-dioctadec-11-enoylglycerol + Diphosphate  (cytosol)
   Genes: k141_79_151

41. Phosphatidylglycerol synthase (n-C18:1), EC 2.7.8.5
   CDP-1,2-dioctadec-11-enoylglycerol + Glycerol 3-phosphate → CMP + H+ + Phosphatidylglycerophosphate (dioctadec-11-enoyl, n-C18:1)  (cytosol)
   Genes: k141_52_31 or k141_79_83

42. Glycerol 3 phosphate dehydrogenase  NAD, EC 1.1.1.8, 1.1.1.94
   Dihydroxyacetone phosphate + H+ + NADH ⇌ Glycerol 3-phosphate + NAD+  (cytosol)
   Genes: k141_39_44

43. Glycerol-3-phosphate acyltransferase (C12:0), EC 2.3.1.15
   Dodecanoyl-ACP (n-C12:0ACP) + Glycerol 3-phosphate → 1-dodecanoyl-sn-glycerol 3-phosphate + Acyl carrier protein  (cytosol)

44. 1-tetradecanoyl-sn-glycerol 3-phosphate O-acyltransferase (n-C12:0), EC 2.3.1.51
   1-dodecanoyl-sn-glycerol 3-phosphate + Dodecanoyl-ACP (n-C12:0ACP) → Acyl carrier protein + 1,2-didodecanoyl-sn-glycerol 3-phosphate  (cytosol)
   Genes: k141_52_17

45. CDP-diacylglycerol synthetase (n-C12:0), EC 2.7.7.41
   CTP + H+ + 1,2-didodecanoyl-sn-glycerol 3-phosphate → CDP-1,2-didodecanoylglycerol + Diphosphate  (cytosol)
   Genes: k141_79_151

46. Phosphatidylglycerol synthase (n-C12:0), EC 2.7.8.5
   CDP-1,2-didodecanoylglycerol + Glycerol 3-phosphate → CMP + H+ + Phosphatidylglycerophosphate (didodecanoyl, n-C12:0)  (cytosol)
   Genes: k141_52_31 or k141_79_83

47. Glycerol-3-phosphate acyltransferase (C14:1), EC 2.3.1.15
   Glycerol 3-phosphate + Cis-tetradec-7-enoyl-[acyl-carrier protein] (n-C14:1) → 1-tetradec-7-enoyl-sn-glycerol 3-phosphate + Acyl carrier protein  (cytosol)

48. 1-tetradec-7-enoyl-sn-glycerol 3-phosphate O-acyltransferase (n-C14:1), EC 2.3.1.51
   1-tetradec-7-enoyl-sn-glycerol 3-phosphate + Cis-tetradec-7-enoyl-[acyl-carrier protein] (n-C14:1) → Acyl carrier protein + 1,2-ditetradec-7-enoyl-sn-glycerol 3-phosphate  (cytosol)
   Genes: k141_52_17

49. Glycerol-3-phosphate acyltransferase (C16:1), EC 2.3.1.15
   Glycerol 3-phosphate + Cis-hexadec-9-enoyl-[acyl-carrier protein] (n-C16:1) → 1-hexadec-9-enoyl-sn-glycerol 3-phosphate + Acyl carrier protein  (cytosol)

50. 1-hexadec-7-enoyl-sn-glycerol 3-phosphate O-acyltransferase (n-C16:1), EC 2.3.1.51
   1-hexadec-9-enoyl-sn-glycerol 3-phosphate + Cis-hexadec-9-enoyl-[acyl-carrier protein] (n-C16:1) → Acyl carrier protein + 1,2-dihexadec-9-enoyl-sn-glycerol 3-phosphate  (cytosol)
   Genes: k141_52_17

51. Glycerophosphodiester phosphodiesterase (Glycerophosphocholine), EC 3.1.4.2, 3.1.4.46
   Sn-Glycero-3-phosphocholine + H2O → Choline + Glycerol 3-phosphate + H+  (cytosol)
   Genes: k141_26_37

52. Glycerophosphodiester phosphodiesterase (Glycerophosphoethanolamine), EC 3.1.4.2, 3.1.4.46
   Sn-Glycero-3-phosphoethanolamine + H2O → Ethanolamine + Glycerol 3-phosphate + H+  (cytosol)
   Genes: k141_26_37

53. Glycerophosphodiester phosphodiesterase (Glycerophosphoserine), EC 3.1.4.46
   Glycerophosphoserine + H2O → Glycerol 3-phosphate + H+ + L-Serine  (cytosol)
   Genes: k141_26_37

54. Glycerophosphodiester phosphodiesterase (Glycerophosphoinositol), EC 3.1.4.44
   Sn-Glycero-3-phospho-1-inositol + H2O → Glycerol 3-phosphate + H+ + Myo-Inositol  (cytosol)
   Genes: k141_26_37

55. Lysophospholipase L2 (2-acylglycerophosphoglycerol, n-C14:1)
   2-Acyl-sn-glycero-3-phosphoglycerol (n-C14:1) + H2O → Glycerophosphoglycerol + H+ + Tetradecenoate (n-C14:1)  (cytosol)

56. Glycerophosphodiester phosphodiesterase (Glycerophosphoglycerol), EC 3.1.4.46
   Glycerophosphoglycerol + H2O → Glycerol 3-phosphate + Glycerol + H+  (cytosol)
   Genes: k141_26_37

57. Lysophospholipase L2 (2-acylglycerophosphoglycerol, n-C16:1)
   2-Acyl-sn-glycero-3-phosphoglycerol (n-C16:1) + H2O → Glycerophosphoglycerol + H+ + Hexadecenoate (n-C16:1)  (cytosol)

58. Phosphatidate phosphatase (periplasmic, n-C14:1)
   H2O + 1,2-ditetradec-7-enoyl-sn-glycerol 3-phosphate → 1,2-Diacyl-sn-glycerol (ditetradec-7-enoyl, n-C14:1) + Phosphate  (periplasm)

59. Phosphatidate phosphatase (periplasmic, n-C16:0), EC 3.1.3.4
   H2O + 1,2-dihexadecanoyl-sn-glycerol 3-phosphate → 1,2-Diacyl-sn-glycerol (dihexadecanoyl, n-C16:0) + Phosphate  (periplasm)

60. Phosphatidate phosphatase (periplasmic, n-C16:1)
   H2O + 1,2-dihexadec-9-enoyl-sn-glycerol 3-phosphate → 1,2-Diacyl-sn-glycerol (dihexadec-9-enoyl, n-C16:1) + Phosphate  (periplasm)

61. Phosphatidylglycerol phosphate phosphatase (periplasm, n-C14:0), EC 3.1.3.27
   H2O + Phosphatidylglycerophosphate (didodecanoyl, n-C12:0) → Phosphatidylglycerol (didodecanoyl, n-C12:0) + Phosphate  (periplasm)

62. Phospholipase A1 (phosphatidylglycerol, n-C12:0) (periplasm)
   H2O + Phosphatidylglycerol (didodecanoyl, n-C12:0) → 2-Acyl-sn-glycero-3-phosphoglycerol (n-C12:0) + Dodecanoate (n-C12:0) + H+  (periplasm)

63. Phospholipase A2 (phosphatidylglycerol, n-C12:0) (periplasm)
   H2O + Phosphatidylglycerol (didodecanoyl, n-C12:0) → 1-Acyl-sn-glycero-3-phosphoglycerol (n-C12:0) + Dodecanoate (n-C12:0) + H+  (periplasm)

64. Lysophospholipase L1 (2-acylglycerophosphoglycerol, n-C12:0) (periplasm)
   1-Acyl-sn-glycero-3-phosphoglycerol (n-C12:0) + H2O → Dodecanoate (n-C12:0) + Glycerophosphoglycerol + H+  (periplasm)

65. Phosphatidylglycerol phosphate phosphatase (periplasm, n-C14:0)
   H2O + Phosphatidylglycerophosphate (ditetradecanoyl, n-C14:0) → Phosphatidylglycerol (ditetradecanoyl, n-C14:0) + Phosphate  (periplasm)

66. Cardiolipin synthase (periplasmic, n-C14:0)
   2 Phosphatidylglycerol (ditetradecanoyl, n-C14:0) ⇌ Cardiolipin (tetratetradecanoyl, n-C14:0) + Glycerol  (periplasm)

67. Cardiolipin hydrolase (periplasm, n-C14:0)
   Cardiolipin (tetratetradecanoyl, n-C14:0) + H2O → H+ + 1,2-ditetradecanoyl-sn-glycerol 3-phosphate + Phosphatidylglycerol (ditetradecanoyl, n-C14:0)  (periplasm)

68. Phosphatidate phosphatase (periplasmic, n-C14:0)
   H2O + 1,2-ditetradecanoyl-sn-glycerol 3-phosphate → 1,2-Diacyl-sn-glycerol (ditetradecanoyl, n-C14:0) + Phosphate  (periplasm)

69. Phospholipase A1 (phosphatidylglycerol, n-C14:0) (periplasm)
   H2O + Phosphatidylglycerol (ditetradecanoyl, n-C14:0) → 2-Acyl-sn-glycero-3-phosphoglycerol (n-C14:0) + H+ + Tetradecanoate (n-C14:0)  (periplasm)

70. Cardiolipin synthase (periplasmic, n-C18:0)
   2 Phosphatidylglycerol (dioctadecanoyl, n-C18:0) ⇌ Cardiolipin (tetraoctadecanoyl, n-C18:0) + Glycerol  (periplasm)

71. Cardiolipin hydrolase (periplasm, n-C18:0)
   Cardiolipin (tetraoctadecanoyl, n-C18:0) + H2O → H+ + 1,2-dioctadecanoyl-sn-glycerol 3-phosphate + Phosphatidylglycerol (dioctadecanoyl, n-C18:0)  (periplasm)

72. Phosphatidate phosphatase (periplasmic, n-C18:0)
   H2O + 1,2-dioctadecanoyl-sn-glycerol 3-phosphate → 1,2-Diacyl-sn-glycerol (dioctadecanoyl, n-C18:0) + Phosphate  (periplasm)

73. Phospholipase A1 (phosphatidylglycerol, n-C18:0) (periplasm)
   H2O + Phosphatidylglycerol (dioctadecanoyl, n-C18:0) → 2-Acyl-sn-glycero-3-phosphoglycerol (n-C18:0) + H+ + Octadecanoate (n-C18:0)  (periplasm)

74. Cardiolipin synthase (periplasmic, n-C18:1)
   2 Phosphatidylglycerol (dioctadec-11-enoyl, n-C18:1) ⇌ Cardiolipin (tetraoctadec-11-enoyl, n-C18:1) + Glycerol  (periplasm)

75. Cardiolipin hydrolase (periplasm, n-C18:1)
   Cardiolipin (tetraoctadec-11-enoyl, n-C18:1) + H2O → H+ + 1,2-dioctadec-11-enoyl-sn-glycerol 3-phosphate + Phosphatidylglycerol (dioctadec-11-enoyl, n-C18:1)  (periplasm)

76. Phosphatidate phosphatase (periplasmic, n-C18:1)
   H2O + 1,2-dioctadec-11-enoyl-sn-glycerol 3-phosphate → 1,2-Diacyl-sn-glycerol (dioctadec-11-enoyl, n-C18:1) + Phosphate  (periplasm)

77. Phospholipase A1 (phosphatidylglycerol, n-C18:1) (periplasm)
   H2O + Phosphatidylglycerol (dioctadec-11-enoyl, n-C18:1) → 2-Acyl-sn-glycero-3-phosphoglycerol (n-C18:1) + H+ + Octadecenoate (n-C18:1)  (periplasm)

78. Phosphatidylglycerol phosphate phosphatase (periplasm, n-C14:1)
   H2O + Phosphatidylglycerophosphate (ditetradec-7-enoyl, n-C14:1) → Phosphatidylglycerol (ditetradec-7-enoyl, n-C14:1) + Phosphate  (periplasm)

79. Phospholipase A1 (phosphatidylglycerol, n-C14:1) (periplasm)
   H2O + Phosphatidylglycerol (ditetradec-7-enoyl, n-C14:1) → 2-Acyl-sn-glycero-3-phosphoglycerol (n-C14:1) + H+ + Tetradecenoate (n-C14:1)  (periplasm)

80. Phosphatidylglycerol phosphate phosphatase (periplasm, n-C16:0), EC 3.1.3.27
   H2O + Phosphatidylglycerophosphate (dihexadecanoyl, n-C16:0) → Phosphatidylglycerol (dihexadecanoyl, n-C16:0) + Phosphate  (periplasm)

81. Phospholipase A1 (phosphatidylglycerol, n-C16:0) (periplasm)
   H2O + Phosphatidylglycerol (dihexadecanoyl, n-C16:0) → 2-Acyl-sn-glycero-3-phosphoglycerol (n-C16:0) + H+ + Hexadecanoate (n-C16:0)  (periplasm)

82. Phosphatidylglycerol phosphate phosphatase (periplasm, n-C16:1), EC 3.1.3.27
   H2O + Phosphatidylglycerophosphate (dihexadec-9-enoyl, n-C16:1) → Phosphatidylglycerol (dihexadec-9-enoyl, n-C16:1) + Phosphate  (periplasm)

83. Phospholipase A1 (phosphatidylglycerol, n-C16:1) (periplasm)
   H2O + Phosphatidylglycerol (dihexadec-9-enoyl, n-C16:1) → 2-Acyl-sn-glycero-3-phosphoglycerol (n-C16:1) + H+ + Hexadecenoate (n-C16:1)  (periplasm)

84. Phosphatidylglycerol phosphate phosphatase (periplasm, n-C18:0), EC 3.1.3.27
   H2O + Phosphatidylglycerophosphate (dioctadecanoyl, n-C18:0) → Phosphatidylglycerol (dioctadecanoyl, n-C18:0) + Phosphate  (periplasm)

85. Phosphatidylglycerol phosphate phosphatase (periplasm, n-C18:1), EC 3.1.3.27
   H2O + Phosphatidylglycerophosphate (dioctadec-11-enoyl, n-C18:1) → Phosphatidylglycerol (dioctadec-11-enoyl, n-C18:1) + Phosphate  (periplasm)

86. Phospholipase A1 (phosphatidylethanolamine, n-C12:0) (periplasm)
   H2O + Phosphatidylethanolamine (didodecanoyl, n-C12:0) → 2-Acyl-sn-glycero-3-phosphoethanolamine (n-C12:0) + Dodecanoate (n-C12:0) + H+  (periplasm)

87. Phospholipase A1 (phosphatidylethanolamine, n-C14:0) (periplasm)
   H2O + Phosphatidylethanolamine (ditetradecanoyl, n-C14:0) → 2-Acyl-sn-glycero-3-phosphoethanolamine (n-C14:0) + H+ + Tetradecanoate (n-C14:0)  (periplasm)

88. Phospholipase A1 (phosphatidylethanolamine, n-C14:1) (periplasm)
   H2O + Phosphatidylethanolamine (ditetradec-7-enoyl, n-C14:1) → 2-Acyl-sn-glycero-3-phosphoethanolamine (n-C14:1) + H+ + Tetradecenoate (n-C14:1)  (periplasm)

89. Phospholipase A1 (phosphatidylethanolamine, n-C16:0) (periplasm), EC 3.1.1.32
   H2O + Phosphatidylethanolamine (dihexadecanoyl, n-C16:0) → 2-Acyl-sn-glycero-3-phosphoethanolamine (n-C16:0) + H+ + Hexadecanoate (n-C16:0)  (periplasm)

90. Phospholipase A1 (phosphatidylethanolamine, n-C16:1) (periplasm)
   H2O + Phosphatidylethanolamine (dihexadec-9enoyl, n-C16:1) → 2-Acyl-sn-glycero-3-phosphoethanolamine (n-C16:1) + H+ + Hexadecenoate (n-C16:1)  (periplasm)

91. Phospholipase A1 (phosphatidylethanolamine, n-C18:0) (periplasm), EC 3.1.1.32
   H2O + Phosphatidylethanolamine (dioctadecanoyl, n-C18:0) → 2-Acyl-sn-glycero-3-phosphoethanolamine (n-C18:0) + H+ + Octadecanoate (n-C18:0)  (periplasm)

92. Phospholipase A1 (phosphatidylethanolamine, n-C18:1) (periplasm)
   H2O + Phosphatidylethanolamine (dioctadec-11-enoyl, n-C18:1) → 2-Acyl-sn-glycero-3-phosphoethanolamine (n-C18:1) + H+ + Octadecenoate (n-C18:1)  (periplasm)

93. Phospholipase A2 (phosphatidate, n-C12:0) (periplasm), EC 3.1.1.4
   H2O + 1,2-didodecanoyl-sn-glycerol 3-phosphate → 1-dodecanoyl-sn-glycerol 3-phosphate + Dodecanoate (n-C12:0) + H+  (periplasm)

94. Lysophospholipase L1 (2-acylglycerophosphotidate, n-C12:0) (periplasm), EC 3.1.1.5
   1-dodecanoyl-sn-glycerol 3-phosphate + H2O → Dodecanoate (n-C12:0) + Glycerol 3-phosphate + H+  (periplasm)

Genes: k141_27_50, k141_52_17, k141_52_158, k141_66_166, k141_79_151, k141_39_44, k141_26_37, k141_52_31, k141_79_83